blankName (saracardoso/Metabolic_Models): Beta oxidation of unsaturated fatty acids (n-9) (mitochondrial)
Organism: Homo sapiens
21 reactions and 14 genes.

reaction | equation | compartment | EC | gene rule | PMID
MAR03218 | (13Z)-docosenoyl-CoA + FAD → FADH2 + trans,cis-2,13-docosadienoyl-CoA | mitochondria | 1.3.8.7, 1.3.8.8, 1.3.8.9, 1.3.99.- | ACADVL or ACADL or ACADM or ACAD9 | -
MAR03219 | H2O + trans,cis-2,13-docosadienoyl-CoA → 3(S)-hydroxy-13-cis-docosenoyl-CoA | mitochondria | 4.2.1.17 | HADHA and EHHADH and ECHS1 | -
MAR03220 | 3(S)-hydroxy-13-cis-docosenoyl-CoA + NAD+ → 3-oxo-13cis-docosenoyl-CoA + H+ + NADH | mitochondria | 1.1.1.35, 1.1.1.211 | HSD17B10 and HADHA and HADH | -
MAR03221 | 3-oxo-13cis-docosenoyl-CoA + CoA → (11Z)-eicosenoyl-CoA + acetyl-CoA | mitochondria | 2.3.1.16, 1.1.1.211 | HADHA and HADHB and ACAA2 | -
MAR03222 | (11Z)-eicosenoyl-CoA + FAD → FADH2 + trans,cis-2,11-eicosadienoyl-CoA | mitochondria | 1.3.8.7, 1.3.8.8, 1.3.8.9, 1.3.99.- | ACADVL or ACADL or ACADM or ACAD9 | -
MAR03223 | H2O + trans,cis-2,11-eicosadienoyl-CoA → 3(S)-hydroxy-11-cis-eicosenoyl-CoA | mitochondria | 4.2.1.17 | HADHA and EHHADH and ECHS1 | -
MAR03224 | 3(S)-hydroxy-11-cis-eicosenoyl-CoA + NAD+ → 3-oxo-11-cis-eicosenoyl-CoA + H+ + NADH | mitochondria | 1.1.1.35, 1.1.1.211 | HSD17B10 and HADHA and HADH | -
MAR03225 | 3-oxo-11-cis-eicosenoyl-CoA + CoA → acetyl-CoA + oleoyl-CoA | mitochondria | 2.3.1.16, 1.1.1.211 | HADHA and HADHB and ACAA2 | -
MAR03226 | FAD + oleoyl-CoA → FADH2 + trans,cis-octadeca-2,9-dienoyl-CoA | mitochondria | 1.3.8.7, 1.3.8.8, 1.3.8.9, 1.3.99.- | ACADVL or ACADL or ACADM or ACAD9 | -
MAR03227 | H2O + trans,cis-octadeca-2,9-dienoyl-CoA → (S)-3-hydroxyoleyleoyl-CoA | mitochondria | 4.2.1.17 | HADHA and EHHADH and ECHS1 | -
MAR03228 | (S)-3-hydroxyoleyleoyl-CoA + NAD+ → 3-oxooleoyl-CoA + H+ + NADH | mitochondria | 1.1.1.35, 1.1.1.211 | HSD17B10 and HADHA and HADH | -
MAR03229 | 3-oxooleoyl-CoA + CoA → 7-hexadecenoyl-CoA + acetyl-CoA | mitochondria | 2.3.1.16, 1.1.1.211 | HADHA and HADHB and ACAA2 | -
MAR03230 | 7-hexadecenoyl-CoA + FAD → FADH2 + trans,cis-hexadeca-2,7-dienoyl-CoA | mitochondria | 1.3.8.7, 1.3.8.8, 1.3.8.9, 1.3.99.- | ACADVL or ACADL or ACADM or ACAD9 | 1047780, 8973539, 11135616
MAR03231 | H2O + trans,cis-hexadeca-2,7-dienoyl-CoA → (S)-3-hydroxy-7-hexadecenoyl-CoA | mitochondria | 4.2.1.17 | HADHA and EHHADH and ECHS1 | 9920399, 10407780, 9568246, 7923814
MAR03232 | (S)-3-hydroxy-7-hexadecenoyl-CoA + NAD+ → 3-oxo-7-hexadecenoyl-CoA + H+ + NADH | mitochondria | 1.1.1.35, 1.1.1.211 | HSD17B10 and HADHA and HADH | 7923814, 8319713, 11427448, 9920399
MAR03233 | 3-oxo-7-hexadecenoyl-CoA + CoA → 5-tetradecenoyl-CoA + acetyl-CoA | mitochondria | 2.3.1.16, 1.1.1.211 | HADHA and HADHB and ACAA2 | 7923814, 9920399, 9568246
MAR03234 | 5-tetradecenoyl-CoA + FAD → FADH2 + trans,cis-myristo-2,5-dienoyl-CoA | mitochondria | 1.3.8.7, 1.3.8.8, 1.3.8.9, 1.3.99.- | ACADVL or ACADL or ACADM or ACAD9 | 1047780, 8973539, 11135616
MAR03235 | H2O + trans,cis-myristo-2,5-dienoyl-CoA → cis-(3S)-hydroxytetradec-5-enoyl-CoA | mitochondria | 4.2.1.17 | HADHA and EHHADH and ECHS1 | 9568246, 7923814, 9920399, 10407780
MAR03236 | cis-(3S)-hydroxytetradec-5-enoyl-CoA + NAD+ → 3-oxomyrist-5-enoyl-CoA + H+ + NADH | mitochondria | 1.1.1.35, 1.1.1.211 | HSD17B10 and HADHA and HADH | 8319713, 11427448, 9920399, 7923814
MAR03237 | 3-oxomyrist-5-enoyl-CoA + CoA → (3Z)-dodecenoyl-CoA + acetyl-CoA | mitochondria | 2.3.1.16, 1.1.1.211 | HADHA and HADHB and ACAA2 | 9920399, 9568246, 7923814
MAR03239 | (2E)-dodecenoyl-CoA ⇌ (3Z)-dodecenoyl-CoA | mitochondria | 5.3.3.8, 5.3.3.- | ECH1 or ECI1 or ECI2 | 8486162